One subsystem of Path2Models BMID000000142378, a genome-scale metabolic model of Sulfurospirillum barnesii (strain ATCC 700032 / DSM 10660 / SES-3): 26 reactions and 20 genes.
The model assigns no subsystems; reactions are grouped by the KEGG pathway of their KEGG reaction, so a group may be only a fragment of its pathway. Arrows are two-way because the pipeline did not curate directions.

1. ATP:L-aspartate 4-phosphotransferase, EC 2.7.2.4
   ATP + L-aspartate(1-) ⇌ 4-phosphonato-L-aspartic acid(2-) + ADP  (intracellular)
   Genes: Sulba_1439
   KEGG R00480

2. L-Aspartate-4-semialdehyde:NADP+ oxidoreductase (phosphorylating), EC 1.2.1.11
   H(+) + 4-phosphonato-L-aspartic acid(2-) + NADPH ⇌ L-aspartate 4-semialdehyde + NADP(+) + phosphate  (intracellular)
   Genes: Sulba_0338
   KEGG R02291

3. L-Homoserine:NAD+ oxidoreductase, EC 1.1.1.3
   H(+) + NADH(2-) + L-aspartate 4-semialdehyde ⇌ L-homoserine zwitterion + NAD(+)  (intracellular)
   Genes: Sulba_0187
   KEGG R01773

4. L-homoserine:NADP+ oxidoreductase, EC 1.1.1.3
   H(+) + L-aspartate 4-semialdehyde + NADPH ⇌ L-homoserine zwitterion + NADP(+)  (intracellular)
   Genes: Sulba_0187
   KEGG R01775

5. Acetyl-CoA:L-homoserine O-acetyltransferase, EC 2.3.1.31
   CoA + O-acetyl-L-homoserine zwitterion ⇌ acetyl-CoA(4-) + L-homoserine zwitterion  (intracellular)
   Genes: Sulba_0542
   KEGG R01776

6. acetyl-CoA:L-serine O-acetyltransferase, EC 2.3.1.30
   CoA + O-acetyl-L-serine zwitterion ⇌ acetyl-CoA(4-) + L-serine  (intracellular)
   Genes: Sulba_1314
   KEGG R00586

7. 3-Mercaptolactate:NAD+ oxidoreductase, EC 1.1.1.27
   H(+) + NADH(2-) + 3-mercaptopyruvate ⇌ NAD(+) + 3-Mercaptolactate  (intracellular)
   Genes: Sulba_0350
   KEGG R03104

8. Methylthioadenosine methylthioribohydrolase, EC 3.2.2.16, 3.2.2.9
   adenine + 5-S-methyl-5-thio-alpha-D-ribofuranose ⇌ 5'-S-methyl-5'-thioadenosine + H2O  (intracellular)
   Genes: Sulba_0582
   KEGG R01401

9. L-cystathionine L-homocysteine-lyase (deaminating; pyruvate-forming), EC 4.4.1.8
   H2O + L-cystathionine dizwitterion ⇌ homocysteine zwitterion + NH4(+) + pyruvate  (intracellular)
   Genes: Sulba_1507
   KEGG R01286

10. 5-Methyltetrahydrofolate:L-homocysteine S-methyltransferase, EC 2.1.1.13, 2.1.1.14
   L-methionine zwitterion + (6S)-5,6,7,8-tetrahydrofolate ⇌ homocysteine zwitterion + 5-methyltetrahydrofolate(2-)  (intracellular)
   Genes: Sulba_1538 or Sulba_0881 or Sulba_1003
   KEGG R00946

11. 5-Methyltetrahydropteroyltri-L-glutamate:L-homocysteine S-methyltransferase, EC 2.1.1.14
   homocysteine zwitterion + 5-methyltetrahydropteroyltri-L-glutamate(4-) ⇌ tetrahydropteroyltri-L-glutamate(4-) + L-methionine zwitterion  (intracellular)
   Genes: Sulba_0881 or Sulba_1003 or Sulba_1538
   KEGG R04405

12. ATP:L-methionine S-adenosyltransferase, EC 2.5.1.6
   H2O + ATP + L-methionine zwitterion ⇌ diphosphate(3-) + S-adenosyl-L-methionine + phosphate  (intracellular)
   Genes: Sulba_1691
   KEGG R00177

13. S-Adenosyl-L-methionine:DNA (cytosine-5-)-methyltransferase, EC 2.1.1.37
   H(+) + a DNA 5-methylcytosine + S-adenosyl-L-homocysteine ⇌ DNA-Cytosines + S-adenosyl-L-methionine  (intracellular)
   Genes: Sulba_1574 or Sulba_1800
   KEGG R04858

14. S-Adenosyl-L-methionine:L-homocysteine S-methyltransferase, EC 2.1.1.-, 2.1.1.10
   H(+) + S-adenosyl-L-homocysteine + L-methionine zwitterion ⇌ homocysteine zwitterion + S-adenosyl-L-methionine  (intracellular)
   Genes: Sulba_1003 or Sulba_0881 or Sulba_1538
   KEGG R00650

15. S-(5-deoxy-D-ribos-5-yl)-L-homocysteine homocysteine-lyase [(4S)-4,5-dihydroxypentan-2,3-dione-forming], EC 4.4.1.21
   homocysteine zwitterion + (S)-4,5-dihydroxypentane-2,3-dione ⇌ S-(5-deoxy-D-ribos-5-yl)-L-homocysteine zwitterion  (intracellular)
   Genes: Sulba_1995
   KEGG R01291

16. S-Adenosyl-L-homocysteine homocysteinylribohydrolase, EC 3.2.2.9
   adenine + S-(5-deoxy-D-ribos-5-yl)-L-homocysteine zwitterion ⇌ S-adenosyl-L-homocysteine + H2O  (intracellular)
   Genes: Sulba_0582
   KEGG R00194

17. O-acetyl-L-homoserine:hydrogen sulfide S-(3-amino-3-carboxypropyl)transferase, EC 2.5.1.49, 4.2.99.10, 4.2.99.8
   O-acetyl-L-homoserine zwitterion + hydrogen sulfide ⇌ homocysteine zwitterion + acetate  (intracellular)
   Genes: Sulba_1391 or Sulba_1944 or Sulba_2396
   KEGG R01287

18. O3-acetyl-L-serine:hydrogen-sulfide 2-amino-2-carboxyethyltransferase, EC 2.5.1.47, 2.5.1.49, 2.5.1.65, 4.2.99.8
   acetate + L-cysteine zwitterion ⇌ O-acetyl-L-serine zwitterion + hydrogen sulfide  (intracellular)
   Genes: Sulba_1393
   KEGG R00897

19. L-Cysteine hydrogen-sulfide-lyase (deaminating; pyruvate-forming), EC 4.1.99.1, 4.4.1.1, 4.4.1.8
   H2O + L-cysteine zwitterion ⇌ H(+) + NH4(+) + pyruvate + hydrogen sulfide  (intracellular)
   Genes: Sulba_1507
   KEGG R00782

20. L-Cystine L-Cysteine-lyase (deaminating), EC 4.4.1.1, 4.4.1.8
   H2O + L-cystine zwitterion ⇌ NH4(+) + pyruvate + 3-disulfanyl-L-alanine zwitterion  (intracellular)
   Genes: Sulba_1507
   KEGG R02408

21. O-acetyl-L-homoserine acetate-lyase (L-homocysteine forming), EC 2.5.1.49
   H(+) + thioredoxin + trioxidosulfanidosulfate(1-) + O-acetyl-L-homoserine zwitterion ⇌ homocysteine zwitterion + thioredoxin disulfide + acetate + HSO(3)(-)  (intracellular)
   Genes: Sulba_1391 or Sulba_1944 or Sulba_2396
   KEGG R02026

22. Trimethylaminoacetate:L-homosysteine S-methyltransferase, EC 2.1.1.5
   homocysteine zwitterion + betaine ⇌ N,N-dimethylglycine zwitterion + L-methionine zwitterion  (intracellular)
   Genes: Sulba_0881 or Sulba_1003 or Sulba_1538
   KEGG R02821

23. L-cysteate:2-oxoglutarate aminotransferase, EC 2.6.1.1
   2-oxoglutarate + L-cysteate(1-) ⇌ 3-sulfonatopyruvate(2-) + L-glutamate  (intracellular)
   Genes: Sulba_1313
   KEGG R02433

24. 3-sulfino-L-alanine:2-oxoglutarate aminotransferase, EC 2.6.1.-, 2.6.1.1
   2-oxoglutarate + 3-sulfino-L-alanine ⇌ 3-sulfinyl-pyruvate + L-glutamate  (intracellular)
   Genes: Sulba_1313
   KEGG R02619

25. L-Cysteine:2-oxoglutarate aminotransferase, EC 2.6.1.1, 2.6.1.3
   2-oxoglutarate + L-cysteine zwitterion ⇌ 3-mercaptopyruvate + L-glutamate  (intracellular)
   Genes: Sulba_1313
   KEGG R00895

26. L-cysteine:2-oxoglutarate aminotransferase, EC 2.6.1.1
   2-oxoglutarate + L-cysteine zwitterion ⇌ 3-mercaptopyruvate + glutamate(1-)  (intracellular)
   Genes: Sulba_1313
   KEGG R00896

Genes: Sulba_1439, Sulba_0338, Sulba_0187, Sulba_0582, Sulba_1538, Sulba_0881, Sulba_1003, Sulba_1507, Sulba_1691, Sulba_1574, Sulba_1800, Sulba_1995, Sulba_1393, Sulba_1314, Sulba_1313, Sulba_0350, Sulba_0542, Sulba_1391, Sulba_1944, Sulba_2396

Subsystem: Cysteine and methionine metabolism